AGORA2 Erysipelotrichaceae nov ERR1022332, a genome-scale metabolic model of Erysipelotrichaceae nov ERR1022332: subsystems with one or two reactions

Fatty acid oxidation
- acyl carrier protein + Acetyl-CoA <-> Acetyl-ACP + CoA in the cytosol. Acetyl Coenzyme A Acp Transacylase (EC 2.3.1.38), encoded by ERR1022332.contigs.RAST.CDS.374 and ERR1022332.contigs.RAST.CDS.369.
- acyl carrier protein + Malonyl-CoA <-> CoA + Malonyl-[acyl-carrier protein] in the cytosol. Malonyl Coenzyme A-Acp Transacylase (EC 2.3.1.85), encoded by ERR1022332.contigs.RAST.CDS.372.

Glutathione metabolism
- L-cysteinylglycine + H2O -> L-cysteine + Glycine in the cytosol. Alanyl Aminopeptidase (Cys-Gly) (EC 3.4.11.1, 3.4.11.2, 3.4.11.23, 3.4.13.-, 3.4.13.18), encoded by (ERR1022332.contigs.RAST.CDS.552 or ERR1022332.contigs.RAST.CDS.1989) or (ERR1022332.contigs.RAST.CDS.649 or ERR1022332.contigs.RAST.CDS.1597 or ERR1022332.contigs.RAST.CDS.2509) or ERR1022332.contigs.RAST.CDS.492.
- L-cysteinylglycine + L-glutamate -> Reduced glutathione + H2O in the cytosol. Gamma-glutamyltransferase (EC 2.3.2.2), no gene assigned.

Biotin metabolism
- Holocarboxylase (biotin covalent bound to Lys residue of apoC) + ATP + Bicarbonate -> ADP + Carboxybiotin-carboxyl-carrier protein + H+ + phosphate in the cytosol. biotin-carboxyl-carrier-protein:carbon-dioxide ligase (ADP-forming), encoded by ERR1022332.contigs.RAST.CDS.376 and ERR1022332.contigs.RAST.CDS.365 and ERR1022332.contigs.RAST.CDS.366 and unknown gene.

Benzoate degradation
- 2-Carboxy-2,5-dihydro-5-oxofuran-2-acetate + H+ -> 5-Oxo-4,5-dihydrofuran-2-acetate + CO2 in the cytosol. 4-carboxymuconolactone decarboxylase (EC 4.1.1.44), encoded by ERR1022332.contigs.RAST.CDS.424.

Heme synthesis
- Coproporphyrinogen III + 2 H+ + O2 -> 2 CO2 + 2 H2O + Protoporphyrinogen IX in the cytosol. Coproporphyrinogen Oxidase (O2 Required) (EC 1.3.3.3), encoded by ERR1022332.contigs.RAST.CDS.1914.

Nucleotide sugar metabolism
- dTTP + D-Glucose 1-phosphate + H+ -> dTDP-glucose(2-) + Diphosphate in the cytosol. Glucose-1-Phosphate Thymidylyltransferase (EC 2.7.7.24), encoded by ERR1022332.contigs.RAST.CDS.1741.
- dTDP-glucose(2-) -> dTDP-4-dehydro-6-deoxy-alpha-D-glucose(2-) + H2O in the cytosol. DTDPglucose 4, 6-Dehydratase (EC 4.2.1.46), encoded by ERR1022332.contigs.RAST.CDS.1743.

tRNA Charging
- ATP + L-glutamate + tRNA (Glu) -> AMP + L-Glutamyl-tRNA(Glu) + Diphosphate in the cytosol. Glutamyl-tRNA synthetase (EC 6.1.1.17), encoded by ERR1022332.contigs.RAST.CDS.1461.

Miscellaneous
- CO2 + H2O <-> H+ + Bicarbonate in the cytosol. Carboxylic Acid Dissociation (EC 4.2.1.1), no gene assigned.

Propanoate metabolism
- 2-Oxobutanoate + CoA -> Formate + Propanoyl-CoA in the cytosol. 2-Oxobutanoate formate lyase (EC 2.3.1.54), encoded by ERR1022332.contigs.RAST.CDS.584 or ERR1022332.contigs.RAST.CDS.38 or ERR1022332.contigs.RAST.CDS.1094.
- ADP + Propanoyl phosphate <-> ATP + Propionate in the cytosol. Propionate kinase (EC 2.7.2.1), encoded by ERR1022332.contigs.RAST.CDS.304 or ERR1022332.contigs.RAST.CDS.2480.

Butanoate metabolism
- Acetoacetyl-CoA + H+ + NADPH -> (S)-3-hydroxybutanoyl-CoA(4-) + NADP+ in the cytosol. acetoacetyl-CoA reductase reversible, encoded by ERR1022332.contigs.RAST.CDS.2332 or ERR1022332.contigs.RAST.CDS.396.

Oxidative phosphorylation
- H2O + Diphosphate -> H+ + 2 phosphate in the cytosol. Inorganic Diphosphatase (EC 3.6.1.1), encoded by ERR1022332.contigs.RAST.CDS.1748 or ERR1022332.contigs.RAST.CDS.787.

Selenoamino acid metabolism
- ATP + H2O + Selenide -> AMP + phosphate + Selenophosphate in the cytosol. Selenophosphate Synthase (EC 2.7.9.3), encoded by ERR1022332.contigs.RAST.CDS.1243.

Lipopolysaccharide biosynthesis
- dTDP-4-dehydro-6-deoxy-L-mannose(2-) + H+ + NADPH <-> dTDP-L-rhamnose + NADP+ in the cytosol. dTDP-4-dehydrorhamnose reductase, reversible (EC 1.1.1.133), encoded by ERR1022332.contigs.RAST.CDS.1009 or ERR1022332.contigs.RAST.CDS.718 or ERR1022332.contigs.RAST.CDS.922.

ROS detoxification
- Hydrogen peroxide + Reduced thioredoxin -> 2 H2O + Oxidized thioredoxin in the cytosol. hydrogen peroxide reductase (thioredoxin) (EC 1.11.1.7), encoded by ERR1022332.contigs.RAST.CDS.2065.

Others
- H2O + Peptide-L-methionine + Oxidized thioredoxin <-> Peptide-L-methionine (R)-S-oxide + Reduced thioredoxin in the cytosol. Peptide-methionine thioredoxin-disulfide S-oxidoreductase, encoded by ERR1022332.contigs.RAST.CDS.1957.

Sulfur metabolism
- H+ + NADPH + Oxidized thioredoxin <-> NADP+ + Reduced thioredoxin in the cytosol. Thioredoxin reductase (EC 1.8.1.9), encoded by ERR1022332.contigs.RAST.CDS.988.

Unassigned
- ATP + D-glycerate -> 3-Phospho-D-glycerate + ADP + H+ in the cytosol. ATP:(R)-Glycerate 3-Phosphotransferase Ec:2.7.1.31, encoded by ERR1022332.contigs.RAST.CDS.2106.